partial TCA cycle (obligate autotrophs) in Escherichia albertii
Subsystem of Escherichia_albertii_Metacyc (JunGeng/Microbiota-D3), a genome-scale metabolic model of Escherichia albertii. It holds 9 reactions and 21 genes.

1. fumarase;fumarate hydratase;fumarase C;fumarase A;fumarase B (FUMHYDR-RXN), EC 4.2.1.2
   (S)-malate <=> fumarate + H2O  (system)
   Genes: fumB or fumE or WP_001283915.1 or WP_044710211.1 or WP_059238130.1

2. succinyl-CoA synthetase (ADP-forming);succinate-CoA ligase;Succinyl-CoA ligase;succinyl-CoA ligase (SUCCCOASYN-RXN), EC 6.2.1.5
   ATP + CoA + succinate <=> ADP + phosphate + succinyl-CoA  (system)
   Genes: sucD or WP_001048571.1 or sucC or WP_059239733.1

3. phosphoenolpyruvate carboxylase (PEPCARBOX-RXN), EC 4.1.1.31
   hydrogencarbonate + phosphoenolpyruvate => oxaloacetate + phosphate  (system)
   Genes: ppc

4. citrate synthase (CITSYN-RXN), EC 2.3.3.16, 2.3.3.1
   acetyl-CoA + oxaloacetate + H2O => citrate + CoA + H+  (system)
   Genes: prpC or WP_059225620.1

5. citrate hydro-lyase;citrate dehydratase;citrate hydro-lyase (cis-aconitate-forming);aconitase;aconitate hydratase;Cytoplasmic aconitate hydratase (ACONITATEDEHYDR-RXN)
   citrate <=> cis-aconitate + H2O  (system)
   Genes: WP_044709122.1 or WP_059228681.1

6. D-threo-isocitrate hydro-lyase (cis-aconitate-forming);aconitate hydratase;aconitase (ACONITATEHYDR-RXN)
   cis-aconitate + H2O <=> D-threo-isocitrate  (system)
   Genes: WP_044709122.1 or WP_059228681.1

7. aspartate aminotransferase;aspartate transaminase (ASPAMINOTRANS-RXN), EC 2.6.1.1
   2-oxoglutarate + L-aspartate <=> L-glutamate + oxaloacetate  (system)
   Genes: aspC

8. glutamate dehydrogenase 1 (NADP-dependent);glutamate dehydrogenase 2 (NADP-dependent);glutamate dehydrogenase (NADP-dependent);L-glutamate:NADP+ oxidoreductase (deaminating) (GLUTDEHYD-RXN), EC 1.4.1.4
   L-glutamate + NADP+ + H2O <=> 2-oxoglutarate + ammonium + NADPH + H+  (system)
   Genes: WP_054410531.1 or WP_059214525.1 or WP_059215086.1 or WP_113622711.1 or WP_113623202.1

9. malate dehydrogenase;malate dehydrogenase (NAD-linked);malate dehydrogenase (NAD) (MALATE-DEH-RXN), EC 1.1.1.37
   (S)-malate + NAD+ <=> NADH + oxaloacetate + H+  (system)
   Genes: mdh

Genes: WP_054410531.1, WP_059214525.1, WP_059215086.1, WP_113622711.1, WP_113623202.1, fumB, fumE, WP_001283915.1, WP_044710211.1, WP_059238130.1, prpC, WP_059225620.1, WP_044709122.1, WP_059228681.1, aspC, sucD, WP_001048571.1, sucC, WP_059239733.1, ppc, mdh